Amino sugar and nucleotide sugar metabolism in Zymomonas mobilis subsp. mobilis (strain NCIB 11163)
Subsystem of Path2Models BMID000000140846, a genome-scale metabolic model of Zymomonas mobilis subsp. mobilis (strain NCIB 11163). It holds 27 reactions and 19 genes.
The model assigns no subsystems; reactions are grouped by the KEGG pathway of their KEGG reaction, so a group may be only a fragment of its pathway. Arrows are two-way because the pipeline did not curate directions.

1. GDP-mannose 4,6-hydro-lyase (GDP-4-dehydro-6-deoxy-D-mannose-forming), EC 4.2.1.47
   H2O + GDP-4-dehydro-6-deoxy-alpha-D-mannose(2-) ⇌ GDP-alpha-D-mannose  (intracellular)
   Genes: Za10_0100

2. GTP:alpha-D-mannose-1-phosphate guanylyltransferase, EC 2.7.7.13
   H(+) + GTP + alpha-D-mannose 1-phosphate(2-) ⇌ diphosphate(3-) + GDP-alpha-D-mannose  (intracellular)
   Genes: Za10_0098

3. GDP:D-mannose-1-phosphate guanylyltransferase, EC 2.7.7.22
   H(+) + GDP-alpha-D-mannose + phosphate ⇌ H(+) + GDP(2-) + alpha-D-mannose 1-phosphate(2-)  (intracellular)
   Genes: Za10_0098

4. D-mannose 6-phosphate 1,6-phosphomutase, EC 5.4.2.8
   alpha-D-mannose 1-phosphate(2-) ⇌ D-mannopyranose 6-phosphate(2-)  (intracellular)
   Genes: Za10_0898

5. Protein-N(pai)-phosphohistidine:sugar N(pai)-phosphotransferase, EC 2.7.1.69
   2 H(+) + D-mannopyranose 6-phosphate(2-) + Protein histidine ⇌ D-mannopyranose + Protein N(pi)-phospho-L-histidine  (intracellular)
   Genes: Za10_0025

6. ATP:D-mannose 6-phosphotransferase, EC 2.7.1.1, 2.7.1.7
   H(+) + D-mannopyranose 6-phosphate(2-) + ADP ⇌ D-mannopyranose + ATP  (intracellular)
   Genes: Za10_0025

7. UTP:alpha-D-glucose-1-phosphate uridylyltransferase, EC 2.7.7.9
   H(+) + diphosphate(3-) + UDP-D-glucose(2-) ⇌ H(+) + UTP (3-) + alpha-D-glucose 1-phosphate(2-)  (intracellular)
   Genes: Za10_1459

8. UTP:N-acetyl-alpha-D-glucosamine-1-phosphate uridylyltransferase, EC 2.7.7.23
   H(+) + diphosphate(3-) + UDP-N-acetyl-alpha-D-glucosamine(2-) ⇌ H(+) + UTP (3-) + N-acetyl-alpha-D-glucosamine 1-phosphate(2-)  (intracellular)
   Genes: Za10_0756

9. Acetyl-CoA:D-glucosamine-1-phosphate N-acetyltransferase, EC 2.3.1.157
   H(+) + CoA + N-acetyl-alpha-D-glucosamine 1-phosphate(2-) ⇌ acetyl-CoA(4-) + alpha-D-glucosamine 1-phosphate(1-)  (intracellular)
   Genes: Za10_0756

10. acetyl-CoA:D-glucosamine-6-phosphate N-acetyltransferase, EC 2.3.1.4
   H(+) + CoA + N-acetyl-D-glucosamine 6-phosphate ⇌ acetyl-CoA(4-) + 2-ammonio-2-deoxy-D-glucopyranose 6-phosphate(1-)  (intracellular)
   Genes: Za10_0339

11. L-glutamine:D-fructose-6-phosphate isomerase (deaminating), EC 2.6.1.16
   L-glutamine zwitterion + beta-D-fructofuranose 6-phosphate(2-) ⇌ 2-ammonio-2-deoxy-D-glucopyranose 6-phosphate(1-) + L-glutamate  (intracellular)
   Genes: Za10_1132

12. N-Acetyl-D-glucosamine-6-phosphate amidohydrolase, EC 3.5.1.25
   H2O + N-acetyl-D-glucosamine 6-phosphate ⇌ acetate + 2-ammonio-2-deoxy-D-glucopyranose 6-phosphate(1-)  (intracellular)
   Genes: Za10_0339

13. D-Glucosamine 1-phosphate 1,6-phosphomutase, EC 5.4.2.10, 5.4.2.2
   alpha-D-glucosamine 1-phosphate(1-) ⇌ 2-ammonio-2-deoxy-D-glucopyranose 6-phosphate(1-)  (intracellular)
   Genes: Za10_0303

14. D-glucosamine-6-phosphate aminohydrolase (ketol isomerizing), EC 3.5.99.6
   H2O + 2-ammonio-2-deoxy-D-glucopyranose 6-phosphate(1-) ⇌ NH4(+) + beta-D-fructofuranose 6-phosphate(2-)  (intracellular)
   Genes: Za10_1132

15. alpha-D-Glucose 6-phosphate ketol-isomerase, EC 5.3.1.9
   beta-D-fructofuranose 6-phosphate(2-) ⇌ alpha-D-glucose 6-phosphate(2-)  (intracellular)
   Genes: Za10_0121

16. ATP:alpha-D-glucose 6-phosphotransferase, EC 2.7.1.1, 2.7.1.2
   H(+) + alpha-D-glucose 6-phosphate(2-) + ADP ⇌ ATP + alpha-D-glucose  (intracellular)
   Genes: Za10_0871

17. Polyphosphate:D-glucose 6-phosphotransferase, EC 2.7.1.63
   an oligophosphate + alpha-D-glucose ⇌ an oligophosphate + alpha-D-glucose 6-phosphate(2-)  (intracellular)
   Genes: Za10_0871

18. ATP:D-fructose 6-phosphotransferase, EC 2.7.1.1, 2.7.1.4
   H(+) + ADP + beta-D-fructofuranose 6-phosphate(2-) ⇌ beta-D-fructofuranose + ATP  (intracellular)
   Genes: Za10_1501

19. UDP-glucuronate 4-epimerase, EC 5.1.3.6
   UDP-alpha-D-galacturonate ⇌ UDP-alpha-D-glucuronate(3-)  (intracellular)
   Genes: Za10_0357

20. UDP-glucose:NAD+ 6-oxidoreductase, EC 1.1.1.22
   H2O + UDP-D-glucose(2-) + 2 NAD(+) ⇌ 3 H(+) + 2 NADH(2-) + UDP-alpha-D-glucuronate(3-)  (intracellular)
   Genes: Za10_0469

21. UDP-N-acetylmuramate:NADP+ oxidoreductase, EC 1.1.1.158
   H(+) + NADH(2-) + UDP-N-acetyl-3-O-(1-carboxylatovinyl)-alpha-D-glucosamine ⇌ UDP-N-acetyl-alpha-D-muramate + NAD(+)  (intracellular)
   Genes: Za10_0455

22. UDP-N-acetylmuramate:NADP+ oxidoreductase, EC 1.1.1.158
   H(+) + UDP-N-acetyl-3-O-(1-carboxylatovinyl)-alpha-D-glucosamine + NADPH ⇌ NADP(+) + UDP-N-acetyl-alpha-D-muramate  (intracellular)
   Genes: Za10_0455

23. UDP-N-acetyl-D-glucosamine 2-epimerase, EC 3.2.1.-, 3.2.1.183, 5.1.3.14
   H2O + UDP-N-acetyl-alpha-D-glucosamine(2-) ⇌ H(+) + UDP + N-acetyl-alpha-D-mannosamine  (intracellular)
   Genes: Za10_1869

24. UDP-N-acetyl-D-glucosamine 2-epimerase, EC 5.1.3.14
   UDP-N-acetyl-alpha-D-glucosamine(2-) ⇌ UDP-N-acetyl-alpha-D-mannosamine  (intracellular)
   Genes: Za10_1869

25. Phosphoenolpyruvate:UDP-N-acetyl-D-glucosamine 1-carboxyvinyl-transferase, EC 2.5.1.7
   UDP-N-acetyl-alpha-D-glucosamine(2-) + phosphoenolpyruvate ⇌ UDP-N-acetyl-3-O-(1-carboxylatovinyl)-alpha-D-glucosamine + phosphate  (intracellular)
   Genes: Za10_1495

26. N-acetylmuramate 6-phosphate hydro-lyase (N-acetyl-D-glucosamine 6-phosphate forming), EC 4.2.1.126
   (R)-lactate + N-acetyl-D-glucosamine 6-phosphate ⇌ N-acetyl-beta-muramate 6-phosphate + H2O  (intracellular)
   Genes: Za10_0052

27. chitobiose N-acetylglucosaminohydrolase, EC 3.2.1.52
   N,N'-diacetylchitobiose + H2O ⇌ 2 N-acetyl-D-glucosamine  (intracellular)
   Genes: Za10_0157

Genes: Za10_0121, Za10_0871, Za10_1459, Za10_0469, Za10_0025, Za10_1501, Za10_0898, Za10_0100, Za10_0098, Za10_1132, Za10_0357, Za10_0756, Za10_1869, Za10_0339, Za10_0303, Za10_1495, Za10_0455, Za10_0052, Za10_0157